2751153.3 (emmamglass/ProbioticsAndWomensHealth): fatty acid beta-oxidation II (peroxisome)
Organism: Coprobacter secundus subsp. similis
3 reactions and 3 genes.
The model file names no subsystems; reactions are grouped by the subsystem or pathway that their identifiers have in BiGG, VMH, KEGG or MetaCyc, so a group may be only a fragment of its pathway.
Identifiers like dalk:DSCA_58830 are KEGG genes, often of other species, which seem to stand in for this genome's matching genes.

1. Acyl-Coa Oxidase, EC 1.3.3.6
   Myristoyl-CoA + O2 -> (2E)-Tetradecenoyl-CoA + H2O2  (cytosol)
   Genes: dalk:DSCA_58830 or laj:A0128_11770

2. Acyl-Coa Oxidase, EC 1.3.3.6
   O2 + Palmitoyl-CoA -> (2E)-Hexadecenoyl-CoA + H2O2  (cytosol)
   Genes: dalk:DSCA_58830 or laj:A0128_11770

3. Acyl-Coa Oxidase, EC 1.3.3.6
   Hexanoyl-CoA + O2 -> (2E)-Hexenoyl-CoA + H2O2  (cytosol)
   Genes: dalk:DSCA_58830 or ctc:CTC_01387 or laj:A0128_11770

Genes: dalk:DSCA_58830, laj:A0128_11770, ctc:CTC_01387